Magnetospirillum magneticum AMB-1 (ModelSEED/ProjectNotebooks): Pyruvate metabolism
Organism: Paramagnetospirillum magneticum
6 reactions and 7 genes.
The model file names no subsystems; reactions are grouped by the subsystem or pathway that their identifiers have in BiGG, VMH, KEGG or MetaCyc, so a group may be only a fragment of its pathway.

1. (R)-S-Lactoylglutathione methylglyoxal-lyase (isomerizing), EC 4.4.1.5
   (R)-S-Lactoylglutathione ⇌ GSH + 2-Oxopropanal  (cytosol)
   Genes: peg_2184

2. (S)-Malate:NADP+ oxidoreductase(oxaloacetate-decarboxylating), EC 1.1.1.40
   NADP + L-Malate → Pyruvate + NADPH + CO2  (cytosol)
   Genes: peg_288 or peg_677

3. ATP:pyruvate,orthophosphate phosphotransferase, EC 2.7.9.1
   Phosphate + Pyruvate + ATP + H+ ⇌ AMP + Phosphoenolpyruvate + PPi  (cytosol)
   Genes: peg_2345

4. (S)-Lactate:ferricytochrome-c 2-oxidoreductase, EC 1.1.2.3
   L-Lactate + 2 Cytochrome c3+ ⇌ Pyruvate + 2 H+ + 2 Cytochrome c2+  (cytosol)
   Genes: peg_4011

5. S-(2-Hydroxyacyl)glutathione hydrolase, EC 3.1.2.6
   H2O + (R)-S-Lactoylglutathione → GSH + D-Lactate + H+  (cytosol)
   Genes: peg_3770

6. (S)-lactaldehyde:NAD+ oxidoreductase, EC 1.2.1.-, 1.2.1.21, 1.2.1.22
   H2O + L-Lactaldehyde + NAD ⇌ 2 H+ + L-Lactate + NADH  (cytosol)
   Genes: peg_280